Path2Models BMID000000141848: Benzoate degradation
Organism: Jannaschia sp. (strain CCS1)
21 reactions and 53 genes.
The model assigns no subsystems; reactions are grouped by the KEGG pathway of their KEGG reaction, so a group may be only a fragment of its pathway. Arrows are two-way because the pipeline did not curate directions.

- H2O + crotonoyl-CoA(4-) <-> (S)-3-hydroxybutanoyl-CoA(4-) in the intracellular. (S)-3-Hydroxybutanoyl-CoA hydro-lyase (EC 4.2.1.-, 4.2.1.116, 4.2.1.17, 4.2.1.55), encoded by Jann_1908 or Jann_2977 or Jann_4211 or MetaCyc_GI1R_411_MONOMER or MetaCyc_GI1R_665_MONOMER or MetaCyc_GI1R_672_MONOMER or MetaCyc_GI1R_1158_MONOMER or MetaCyc_GI1R_1337_MONOMER or MetaCyc_GI1R_1923_MONOMER or MetaCyc_GI1R_2451_MONOMER.
- H(+) + acetoacetyl-CoA(4-) + NADPH <-> (S)-3-hydroxybutanoyl-CoA(4-) + NADP(+) in the intracellular. (S)-3-Hydroxybutanoyl-CoA:NADP+ oxidoreductase (EC 1.1.1.157, 1.1.1.35), encoded by Jann_0543 or Jann_0676 or Jann_2977.
- H2O + 3,4-dihydroxybenzoate + NADP(+) <-> H(+) + 4-hydroxybenzoate + dioxygen + NADPH in the intracellular. 4-hydroxybenzoate,NADPH:oxygen oxidoreductase (3-hydroxylating) (EC 1.14.13.2, 1.14.13.33), encoded by Jann_4161 or MetaCyc_GI1R_4214_MONOMER.
- H2O + 4-hydroxybenzoyl-CoA(4-) <-> H(+) + CoA + 4-hydroxybenzoate in the intracellular. 4-Hydroxybenzoyl-CoA hydrolase (EC 3.1.2.23), encoded by Jann_1329 or Jann_0669 or MetaCyc_GI1R_977_MONOMER.
- diphosphate(3-) + AMP + 4-hydroxybenzoyl-CoA(4-) <-> CoA + 4-hydroxybenzoate + ATP in the intracellular. 4-Hydroxybenzoate:CoA ligase (AMP-forming) (EC 6.2.1.27), encoded by Jann_0669 or Jann_1329.
- H2O + 3,4-dihydroxybenzoate + NAD(+) <-> H(+) + NADH(2-) + 4-hydroxybenzoate + dioxygen in the intracellular. 4-hydroxybenzoate,NADH:oxygen oxidoreductase (3-hydroxylating) (EC 1.14.13.33), encoded by Jann_4161.
- H(+) + NADH(2-) + benzene + dioxygen <-> cis-1,2-dihydrobenzene-1,2-diol + NAD(+) in the intracellular. benzene,NADH:oxygene 1,2-oxidoreductase (EC 1.14.12.3), encoded by Jann_0440.
- H(+) + NADH(2-) + acetyl-CoA(4-) <-> CoA + acetaldehyde + NAD(+) in the intracellular. acetaldehyde:NAD+ oxidoreductase (CoA-acetylating) (EC 1.2.1.10), encoded by MetaCyc_GI1R_665_MONOMER or MetaCyc_GI1R_793_MONOMER or MetaCyc_GI1R_1578_MONOMER or MetaCyc_GI1R_3545_MONOMER or MetaCyc_GI1R_3791_MONOMER or MetaCyc_GI1R_3819_MONOMER or MetaCyc_GI1R_3833_MONOMER or MetaCyc_GI1R_3838_MONOMER or MetaCyc_GI1R_4077_MONOMER or MetaCyc_GI1R_4209_MONOMER.
- 2 H(+) + 3-carboxy-cis,cis-muconate(3-) <-> 3,4-dihydroxybenzoate + dioxygen in the intracellular. Protocatechuate:oxygen 3,4-oxidoreductase (decyclizing) (EC 1.13.11.3), encoded by Jann_4163 or Jann_4164 or MetaCyc_GI1R_4216_MONOMER or MetaCyc_GI1R_4217_MONOMER.
- H(+) + 2-Hydroxymuconate semialdehyde <-> H(+) + catechol + dioxygen in the intracellular. Catechol:oxygen 2,3-oxidoreductase (decyclizing) (EC 1.13.11.2), encoded by Jann_3502.
- 2 H(+) + cis,cis-muconate <-> catechol + dioxygen in the intracellular. Catechol:oxygen 1,2-oxidoreductase(decyclizing) (EC 1.13.11.1), no gene assigned.
- H2O + 2,3-dihydroxybenzenesulfonate + dioxygen <-> 2 H(+) + (3E)-2-oxohex-3-enedioate + HSO(3)(-) in the intracellular. 2,3-dihydroxybenzenesulfonate 2,3-dioxygenase (EC 1.13.11.2), encoded by Jann_3502.
- H(+) + (3E)-2-oxohex-3-enedioate <-> CO(2) + 2-Hydroxy-2,4-pentadienoate in the intracellular. 4-Oxalocrotonate carboxy-lyase (EC 4.1.1.77), encoded by MetaCyc_GI1R_3537_MONOMER.
- H(+) + 2-(carboxylatomethyl)-5-oxo-2,5-dihydro-2-furoate(2-) <-> CO(2) + 5-oxo-4,5-dihydro-2-furylacetate in the intracellular. 4-Carboxymuconolactone carboxy-lyase (EC 4.1.1.44), encoded by Jann_1188 or Jann_1592 or Jann_4162 or MetaCyc_GI1R_1196_MONOMER or MetaCyc_GI1R_1197_MONOMER or MetaCyc_GI1R_1604_MONOMER or MetaCyc_GI1R_2992_MONOMER or MetaCyc_GI1R_4215_MONOMER.
- H2O + 5-oxo-4,5-dihydro-2-furylacetate <-> H(+) + 3-oxoadipate in the intracellular. 4-carboxymethylbut-3-en-4-olide enol-lactonohydrolase (EC 3.1.1.24), encoded by Jann_1663 or Jann_2938 or MetaCyc_GI1R_1675_MONOMER.
- H(+) + maleylacetate + NADPH <-> NADP(+) + 3-oxoadipate in the intracellular. 3-oxoadipate:NADP+ oxidoreductase (EC 1.3.1.32), encoded by MetaCyc_GI1R_4209_MONOMER.
- 5-oxo-2,5-dihydro-2-furylacetate <-> 5-oxo-4,5-dihydro-2-furylacetate in the intracellular. 5-oxo-2,5-dihydrofuran-2-acetate delta3-delat2-isomerase (EC 5.3.3.4), no gene assigned.
- CoA + acetoacetyl-CoA(4-) <-> 2 acetyl-CoA(4-) in the intracellular. Acetyl-CoA:acetyl-CoA C-acetyltransferase (EC 2.3.1.16, 2.3.1.9), encoded by Jann_0262 or Jann_0493 or Jann_0650 or Jann_2975 or Jann_4050.
- diphosphate(3-) + AMP + benzoyl-CoA <-> CoA + benzoate + ATP in the intracellular. benzoate:CoA ligase (AMP-forming) (EC 6.2.1.25), encoded by Jann_0669 or MetaCyc_GI1R_676_MONOMER.
- H(+) + cis,cis-muconate <-> 5-oxo-2,5-dihydro-2-furylacetate in the intracellular. 2,5-Dihydro-5-oxofuran-2-acetate lyase (decyclizing) (EC 5.5.1.1), encoded by Jann_1408 or MetaCyc_GI1R_1419_MONOMER.
- H(+) + 3-carboxy-cis,cis-muconate(3-) <-> 2-(carboxylatomethyl)-5-oxo-2,5-dihydro-2-furoate(2-) in the intracellular. 2-Carboxy-2,5-dihydro-5-oxofuran-2-acetate lyase (decyclizing) (EC 5.5.1.2), encoded by MetaCyc_GI1R_1674_MONOMER.

Genes: Jann_1908, Jann_2977, Jann_4211, MetaCyc_GI1R_411_MONOMER, MetaCyc_GI1R_665_MONOMER, MetaCyc_GI1R_672_MONOMER, MetaCyc_GI1R_1158_MONOMER, MetaCyc_GI1R_1337_MONOMER, MetaCyc_GI1R_1923_MONOMER, MetaCyc_GI1R_2451_MONOMER, Jann_0262, Jann_0493, Jann_0650, Jann_2975, Jann_4050, Jann_1329, Jann_0669, MetaCyc_GI1R_977_MONOMER, Jann_0440, Jann_4161, MetaCyc_GI1R_4214_MONOMER, Jann_4163, Jann_4164, MetaCyc_GI1R_4216_MONOMER, MetaCyc_GI1R_4217_MONOMER, Jann_1188, Jann_1592, Jann_4162, MetaCyc_GI1R_1196_MONOMER, MetaCyc_GI1R_1197_MONOMER, MetaCyc_GI1R_1604_MONOMER, MetaCyc_GI1R_2992_MONOMER, MetaCyc_GI1R_4215_MONOMER, MetaCyc_GI1R_676_MONOMER, Jann_0543, Jann_0676, Jann_1663, Jann_2938, MetaCyc_GI1R_1675_MONOMER, Jann_1408, MetaCyc_GI1R_1419_MONOMER, Jann_3502, MetaCyc_GI1R_3537_MONOMER, MetaCyc_GI1R_1674_MONOMER, MetaCyc_GI1R_4209_MONOMER, MetaCyc_GI1R_793_MONOMER, MetaCyc_GI1R_1578_MONOMER, MetaCyc_GI1R_3545_MONOMER, MetaCyc_GI1R_3791_MONOMER, MetaCyc_GI1R_3819_MONOMER, MetaCyc_GI1R_3833_MONOMER, MetaCyc_GI1R_3838_MONOMER, MetaCyc_GI1R_4077_MONOMER